# Microbial metabolism in diverse environments - Pseudomonas tohonis (part 1 of 3)
KEGG pathway ptw01120
Organism: Pseudomonas tohonis (Prokaryotes > Bacteria > other Gammaproteobacteria > Pseudomonas)
Genes are placed on KEGG's reference pathway by orthology. The organism may not use every step.
Class: Pathway map

Lysine degradation, bacteria, L-lysine => glutarate => succinate/acetyl-CoA (module M00957, complete in this genome):
(1) L-Lysine <=> 5-Aminopentanamide. L-Lysine + Oxygen <=> 5-Aminopentanamide + CO2 + H2O (R00449, EC 1.13.12.2). Catalysed by lysine 2-monooxygenase: TUM18999_06990.
(2) 5-Aminopentanamide <=> 5-Aminopentanoate. 5-Aminopentanamide + H2O <=> 5-Aminopentanoate + Ammonia (R02273, EC 3.5.1.30). Catalysed by 5-aminopentanamidase: TUM18999_06980.
(3) 5-Aminopentanoate <=> 5-Oxopentanoate. 5-Aminopentanoate + 2-Oxoglutarate <=> 5-Oxopentanoate + L-Glutamate (R02274, EC 2.6.1.48). Catalysed by 5-aminovalerate/4-aminobutyrate aminotransferase: davT (TUM18999_59600).
(4) 5-Oxopentanoate <=> Glutarate. 5-Oxopentanoate + NAD+ + H2O <=> Glutarate + NADH + H+ (R02401, EC 1.2.1.20). Catalysed by succinate-semialdehyde dehydrogenase / glutarate-semialdehyde dehydrogenase: davD_1 (TUM18999_28770), davD_2 (TUM18999_59610).
(5) Glutarate + 2-Oxoglutarate <=> (S)-2-Hydroxyglutarate + Succinate. Reaction R12216. No gene is listed for this step.
(6) (S)-2-Hydroxyglutarate <=> 2-Oxoglutarate. Reaction R12217. No gene is listed for this step.
(7) From the product of step 4: Glutarate <=> Glutaryl-CoA. Glutarate + Succinyl-CoA <=> Glutaryl-CoA + Succinate (R13035, EC 2.8.3.-). Catalysed by glutaryl-CoA transferase: TUM18999_60160.
(8) Glutaryl-CoA <=> Crotonoyl-CoA. Glutaryl-CoA + Electron-transferring flavoprotein <=> Crotonoyl-CoA + Reduced electron-transferring flavoprotein + CO2 (R02488, EC 1.3.8.6). Catalysed by glutaryl-CoA dehydrogenase: TUM18999_60170.
(9) Crotonoyl-CoA <=> (S)-3-Hydroxybutanoyl-CoA. (S)-3-Hydroxybutanoyl-CoA <=> Crotonoyl-CoA + H2O (R03026, EC 4.2.1.17). Catalysed by enoyl-CoA hydratase: paaF (TUM18999_32760), TUM18999_48240; 3-hydroxyacyl-CoA dehydrogenase / enoyl-CoA hydratase / 3-hydroxybutyryl-CoA epimerase: TUM18999_23600; 3-hydroxyacyl-CoA dehydrogenase / enoyl-CoA hydratase / 3-hydroxybutyryl-CoA epimerase / enoyl-CoA isomerase: fadB (TUM18999_18020).
(10) (S)-3-Hydroxybutanoyl-CoA <=> Acetoacetyl-CoA. (S)-3-Hydroxybutanoyl-CoA + NAD+ <=> Acetoacetyl-CoA + NADH + H+ (R01975, EC 1.1.1.35). Catalysed by 3-hydroxyacyl-CoA dehydrogenase / enoyl-CoA hydratase / 3-hydroxybutyryl-CoA epimerase: TUM18999_23600; 3-hydroxyacyl-CoA dehydrogenase / enoyl-CoA hydratase / 3-hydroxybutyryl-CoA epimerase / enoyl-CoA isomerase: fadB.
(11) Acetoacetyl-CoA <=> Acetyl-CoA. 2 Acetyl-CoA <=> CoA + Acetoacetyl-CoA (R00238, EC 2.3.1.16, 2.3.1.9). Catalysed by acetyl-CoA C-acetyltransferase: TUM18999_23590, atoB_1 (TUM18999_24090), TUM18999_29250, TUM18999_35070, TUM18999_51060, atoB_2 (TUM18999_52600), TUM18999_53760; acetyl-CoA acyltransferase: fadA (TUM18999_18030), TUM18999_38270, TUM18999_42930.

Benzoate degradation, benzoate => catechol / methylbenzoate => methylcatechol (module M00551, complete in this genome):
(1) Benzoate <=> (1R,6S)-1,6-Dihydroxycyclohexa-2,4-diene-1-carboxylate. Benzoate + NADH + H+ + Oxygen <=> (1R,6S)-1,6-Dihydroxycyclohexa-2,4-diene-1-carboxylate + NAD+ (R05621, EC 1.14.12.10). Catalysed by benzoate/toluate 1,2-dioxygenase subunit alpha: xylX (TUM18999_29720); benzoate/toluate 1,2-dioxygenase subunit beta: xylY (TUM18999_29730); benzoate/toluate 1,2-dioxygenase reductase component: xylZ (TUM18999_29740).
(2) (1R,6S)-1,6-Dihydroxycyclohexa-2,4-diene-1-carboxylate <=> Catechol. (1R,6S)-1,6-Dihydroxycyclohexa-2,4-diene-1-carboxylate + NAD+ <=> Catechol + NADH + CO2 + H+ (R00813, EC 1.3.1.25). Catalysed by dihydroxycyclohexadiene carboxylate dehydrogenase: xylL (TUM18999_29750).
(3) New starting compound: Toluate <=> cis-1,2-Dihydroxy-4-methylcyclohexa-3,5-diene-1-carboxylate. Toluate + Oxygen + NADH + H+ <=> cis-1,2-Dihydroxy-4-methylcyclohexa-3,5-diene-1-carboxylate + NAD+ (R05290, EC 1.14.12.-). Catalysed by benzoate/toluate 1,2-dioxygenase subunit alpha: xylX; benzoate/toluate 1,2-dioxygenase subunit beta: xylY; benzoate/toluate 1,2-dioxygenase reductase component: xylZ.
(4) cis-1,2-Dihydroxy-4-methylcyclohexa-3,5-diene-1-carboxylate <=> 4-Methylcatechol. cis-1,2-Dihydroxy-4-methylcyclohexa-3,5-diene-1-carboxylate + NAD+ <=> 4-Methylcatechol + CO2 + NADH + H+ (R05292, EC 1.3.1.67). Catalysed by dihydroxycyclohexadiene carboxylate dehydrogenase: xylL.
(5) New starting compound: o-Toluate <=> 1,2-Dihydroxy-6-methylcyclohexa-3,5-dienecarboxylate. o-Toluate + Oxygen + NADH + H+ <=> 1,2-Dihydroxy-6-methylcyclohexa-3,5-dienecarboxylate + NAD+ (R05428, EC 1.14.12.-). Catalysed by benzoate/toluate 1,2-dioxygenase subunit alpha: xylX; benzoate/toluate 1,2-dioxygenase subunit beta: xylY; benzoate/toluate 1,2-dioxygenase reductase component: xylZ.
(6) 1,2-Dihydroxy-6-methylcyclohexa-3,5-dienecarboxylate <=> 2,3-Dihydroxytoluene. 1,2-Dihydroxy-6-methylcyclohexa-3,5-dienecarboxylate + NAD+ <=> 2,3-Dihydroxytoluene + NADH + CO2 + H+ (R05314, EC 1.3.1.68). Catalysed by dihydroxycyclohexadiene carboxylate dehydrogenase: xylL.
(7) New starting compound: m-Methylbenzoate <=> 1,6-Dihydroxy-5-methylcyclohexa-2,4-dienecarboxylate. m-Methylbenzoate + NADH + Oxygen + H+ <=> 1,6-Dihydroxy-5-methylcyclohexa-2,4-dienecarboxylate + NAD+ (R05665, EC 1.14.12.-). Catalysed by benzoate/toluate 1,2-dioxygenase subunit alpha: xylX; benzoate/toluate 1,2-dioxygenase subunit beta: xylY; benzoate/toluate 1,2-dioxygenase reductase component: xylZ.
(8) 1,6-Dihydroxy-5-methylcyclohexa-2,4-dienecarboxylate <=> 2,3-Dihydroxytoluene. 1,6-Dihydroxy-5-methylcyclohexa-2,4-dienecarboxylate + NAD+ <=> 2,3-Dihydroxytoluene + CO2 + NADH + H+ (R05309, EC 1.3.1.-). Catalysed by dihydroxycyclohexadiene carboxylate dehydrogenase: xylL.

Methylcitrate cycle (module M00982, complete in this genome):
(1) Oxaloacetate + Propanoyl-CoA <=> 2-Methylcitrate. 2-Methylcitrate + CoA <=> Propanoyl-CoA + Oxaloacetate + H2O (R00931, EC 2.3.3.5). Catalysed by 2-methylcitrate synthase: prpC (TUM18999_19700).
(2) 2-Methylcitrate <=> 2-Methyl-trans-aconitate. 2-Methylcitrate <=> 2-Methyl-trans-aconitate + H2O (R11263, EC 4.2.1.117). Catalysed by 2-methylcitrate dehydratase (2-methyl-trans-aconitate forming): TUM18999_19710.
(3) 2-Methyl-trans-aconitate <=> (Z)-But-2-ene-1,2,3-tricarboxylate (R11264, EC 5.3.3.-). Catalysed by 2-methylaconitate isomerase: TUM18999_19720.
(4) (Z)-But-2-ene-1,2,3-tricarboxylate <=> (2S,3R)-3-Hydroxybutane-1,2,3-tricarboxylate. (2S,3R)-3-Hydroxybutane-1,2,3-tricarboxylate <=> (Z)-But-2-ene-1,2,3-tricarboxylate + H2O (R04425, EC 4.2.1.99). Catalysed by aconitate hydratase 2 / 2-methylisocitrate dehydratase: acnB (TUM18999_20000); aconitate hydratase A / 2-methylisocitrate dehydratase: acnA (TUM18999_22170).
(5) (2S,3R)-3-Hydroxybutane-1,2,3-tricarboxylate <=> Succinate. (2S,3R)-3-Hydroxybutane-1,2,3-tricarboxylate <=> Pyruvate + Succinate (R00409, EC 4.1.3.30). Catalysed by isocitrate/methylisocitrate lyase: TUM18999_26200; methylisocitrate lyase: prpB (TUM18999_19690).
(6) Succinate <=> Fumarate. Quinone + Succinate <=> Hydroquinone + Fumarate (R02164, EC 1.3.5.1). Catalysed by succinate dehydrogenase flavoprotein subunit: sdhA (TUM18999_22430); succinate dehydrogenase iron-sulfur subunit: sdhB (TUM18999_22440); succinate dehydrogenase cytochrome b subunit: TUM18999_22410; succinate dehydrogenase membrane anchor subunit: sdhD (TUM18999_22420).
(7) Fumarate <=> (S)-Malate. (S)-Malate <=> Fumarate + H2O (R01082, EC 4.2.1.2). Catalysed by fumarate hydratase, class I: TUM18999_14170; fumarate hydratase, class II: fumC1 (TUM18999_12800), fumC2 (TUM18999_42890).
(8) (S)-Malate <=> Oxaloacetate. (S)-Malate + Quinone <=> Oxaloacetate + Hydroquinone (R00361, EC 1.1.5.4). Catalysed by malate dehydrogenase (quinone): mqo1 (TUM18999_36750), mqo2 (TUM18999_51240).

Pentose phosphate pathway, non-oxidative phase, fructose-6P => ribose-5P (module M00007, complete in this genome):
(1) D-Fructose 6-phosphate + D-Glyceraldehyde 3-phosphate <=> D-Erythrose 4-phosphate + D-Xylulose 5-phosphate (R01067, EC 2.2.1.1). Catalysed by transketolase: tktA (TUM18999_05820).
(2) D-Erythrose 4-phosphate + D-Fructose 6-phosphate <=> Sedoheptulose 7-phosphate + D-Glyceraldehyde 3-phosphate. Sedoheptulose 7-phosphate + D-Glyceraldehyde 3-phosphate <=> D-Erythrose 4-phosphate + D-Fructose 6-phosphate (R08575, EC 2.2.1.2). Catalysed by transaldolase: tal (TUM18999_25740).
(3) Sedoheptulose 7-phosphate + D-Glyceraldehyde 3-phosphate <=> D-Ribose 5-phosphate + D-Xylulose 5-phosphate (R01641, EC 2.2.1.1). Catalysed by transketolase: tktA.
(4) D-Xylulose 5-phosphate <=> D-Ribulose 5-phosphate. D-Ribulose 5-phosphate <=> D-Xylulose 5-phosphate (R01529, EC 5.1.3.1). Catalysed by ribulose-phosphate 3-epimerase: rpe (TUM18999_07640).
(5) D-Ribulose 5-phosphate <=> D-Ribose 5-phosphate. D-Ribose 5-phosphate <=> D-Ribulose 5-phosphate (R01056, EC 5.3.1.6). Catalysed by ribose 5-phosphate isomerase A: rpiA (TUM18999_04730).

Homoprotocatechuate degradation, homoprotocatechuate => 2-oxohept-3-enedioate (module M00533, complete in this genome):
(1) 3,4-Dihydroxyphenylacetate <=> 2-Hydroxy-5-carboxymethylmuconate semialdehyde. 3,4-Dihydroxyphenylacetate + Oxygen <=> 2-Hydroxy-5-carboxymethylmuconate semialdehyde (R03303, EC 1.13.11.15). Catalysed by 3,4-dihydroxyphenylacetate 2,3-dioxygenase: hpcB (TUM18999_28820).
(2) 2-Hydroxy-5-carboxymethylmuconate semialdehyde <=> 5-Carboxymethyl-2-hydroxymuconate. 2-Hydroxy-5-carboxymethylmuconate semialdehyde + NAD+ + H2O <=> 5-Carboxymethyl-2-hydroxymuconate + NADH + H+ (R04418, EC 1.2.1.60). Catalysed by 5-carboxymethyl-2-hydroxymuconic-semialdehyde dehydrogenase: hpcC (TUM18999_28830).
(3) 5-Carboxymethyl-2-hydroxymuconate <=> 5-Carboxy-2-oxohept-3-enedioate (R04379, EC 5.3.3.10). Catalysed by 5-carboxymethyl-2-hydroxymuconate isomerase: hpcD (TUM18999_28810).
(4) 5-Carboxy-2-oxohept-3-enedioate <=> 2-Hydroxyhepta-2,4-dienedioate. 5-Carboxy-2-oxohept-3-enedioate <=> 2-Hydroxyhepta-2,4-dienedioate + CO2 (R04380, EC 4.1.1.68). Catalysed by 5-oxopent-3-ene-1,2,5-tricarboxylate decarboxylase / 2-hydroxyhepta-2,4-diene-1,7-dioate isomerase: TUM18999_28840, TUM18999_28850.
(5) 2-Hydroxyhepta-2,4-dienedioate <=> 2-Oxohept-3-enedioate. 2-Oxohept-3-enedioate <=> 2-Hydroxyhepta-2,4-dienedioate (R04134, EC 5.3.3.-). Catalysed by 5-oxopent-3-ene-1,2,5-tricarboxylate decarboxylase / 2-hydroxyhepta-2,4-diene-1,7-dioate isomerase: TUM18999_28840, TUM18999_28850.

Entner-Doudoroff pathway, glucose-6P => glyceraldehyde-3P + pyruvate (module M00008, complete in this genome):
(1) beta-D-Glucose 6-phosphate <=> D-Glucono-1,5-lactone 6-phosphate. beta-D-Glucose 6-phosphate + NADP+ <=> D-Glucono-1,5-lactone 6-phosphate + NADPH + H+ (R02736, EC 1.1.1.363, 1.1.1.49). Catalysed by glucose-6-phosphate 1-dehydrogenase: zwf_1 (TUM18999_26790), zwf_2 (TUM18999_60770).
(2) D-Glucono-1,5-lactone 6-phosphate <=> 6-Phospho-D-gluconate. D-Glucono-1,5-lactone 6-phosphate + H2O <=> 6-Phospho-D-gluconate (R02035, EC 3.1.1.31). Catalysed by 6-phosphogluconolactonase: pgl (TUM18999_26800).
(3) 6-Phospho-D-gluconate <=> 2-Dehydro-3-deoxy-6-phospho-D-gluconate. 6-Phospho-D-gluconate <=> 2-Dehydro-3-deoxy-6-phospho-D-gluconate + H2O (R02036, EC 4.2.1.12). Catalysed by phosphogluconate dehydratase: TUM18999_26660.
(4) 2-Dehydro-3-deoxy-6-phospho-D-gluconate <=> D-Glyceraldehyde 3-phosphate + Pyruvate (R05605, EC 4.1.2.14). Catalysed by 2-dehydro-3-deoxyphosphogluconate aldolase / (4S)-4-hydroxy-2-oxoglutarate aldolase: TUM18999_16930, TUM18999_26810.

Assimilatory sulfate reduction, sulfate => H2S (module M00176, complete in this genome):
(1) Sulfate <=> Adenylyl sulfate. ATP + Sulfate <=> Diphosphate + Adenylyl sulfate (R00529, EC 2.7.7.4). Catalysed by bifunctional enzyme CysN/CysC: C (TUM18999_13100); sulfate adenylyltransferase subunit 2: cysD (TUM18999_13080); sulfate adenylyltransferase: TUM18999_43240.
(2) Adenylyl sulfate <=> 3'-Phosphoadenylyl sulfate. ATP + Adenylyl sulfate <=> ADP + 3'-Phosphoadenylyl sulfate (R00509, EC 2.7.1.25). Catalysed by adenylylsulfate kinase: TUM18999_53230; bifunctional enzyme CysN/CysC: C.
(3) 3'-Phosphoadenylyl sulfate <=> Sulfite. Thioredoxin + 3'-Phosphoadenylyl sulfate <=> Thioredoxin disulfide + Sulfite + Adenosine 3',5'-bisphosphate (R02021, EC 1.8.4.8). Catalysed by phosphoadenosine phosphosulfate reductase: cysH (TUM18999_19540).
(4) Sulfite <=> Hydrogen sulfide. Hydrogen sulfide + 3 NADP+ + 3 H2O <=> Sulfite + 3 NADPH + 3 H+ (R00858, EC 1.8.1.2). Catalysed by sulfite reductase (NADPH) flavoprotein alpha-component: TUM18999_12370; sulfite reductase (NADPH) hemoprotein beta-component: TUM18999_11150, cysI (TUM18999_20560).

Catechol ortho-cleavage, catechol => 3-oxoadipate (module M00568, complete in this genome):
(1) Catechol <=> cis,cis-Muconate. Catechol + Oxygen <=> cis,cis-Muconate (R00817, EC 1.13.11.1). Catalysed by catechol 1,2-dioxygenase: catA (TUM18999_33630).
(2) cis,cis-Muconate <=> (S)-5-Oxo-2,5-dihydrofuran-2-acetate (R06989, EC 5.5.1.1). Catalysed by muconate cycloisomerase: catB (TUM18999_33650).
(3) (S)-5-Oxo-2,5-dihydrofuran-2-acetate <=> 2-Oxo-2,3-dihydrofuran-5-acetate (R06990, EC 5.3.3.4). Catalysed by muconolactone D-isomerase: catC (TUM18999_33640).
(4) 2-Oxo-2,3-dihydrofuran-5-acetate <=> 3-Oxoadipate. 2-Oxo-2,3-dihydrofuran-5-acetate + H2O <=> 3-Oxoadipate (R02991, EC 3.1.1.24). Catalysed by 3-oxoadipate enol-lactonase: TUM18999_15490, TUM18999_29830.

Anthranilate degradation, anthranilate => catechol (module M00637, complete in this genome):
(1) Anthranilate <=> Catechol. Anthranilate + Oxygen + NADH + H+ <=> Catechol + Ammonia + CO2 + NAD+ (R00823, EC 1.14.12.1). Catalysed by anthranilate 1,2-dioxygenase (deaminating, decarboxylating) large subunit: antA (TUM18999_29400); anthranilate 1,2-dioxygenase (deaminating, decarboxylating) small subunit: antB (TUM18999_29390); anthranilate 1,2-dioxygenase reductase component: antC (TUM18999_29380). Alternatively: Anthranilate + Oxygen + NADPH + H+ <=> Catechol + Ammonia + CO2 + NADP+ (R00825, EC 1.14.12.1). Catalysed by anthranilate 1,2-dioxygenase (deaminating, decarboxylating) large subunit: antA; anthranilate 1,2-dioxygenase (deaminating, decarboxylating) small subunit: antB; anthranilate 1,2-dioxygenase reductase component: antC.

Phosphate acetyltransferase-acetate kinase pathway, acetyl-CoA => acetate (module M00579, complete in this genome):
(1) Acetyl-CoA <=> Acetyl phosphate. Acetyl-CoA + Orthophosphate <=> CoA + Acetyl phosphate (R00230, EC 2.3.1.8). Catalysed by phosphate acetyltransferase: pta (TUM18999_50900).
(2) Acetyl phosphate <=> Acetate. ATP + Acetate <=> ADP + Acetyl phosphate (R00315, EC 2.7.2.1). Catalysed by acetate kinase: ackA (TUM18999_50890).

Reductive pentose phosphate cycle (Calvin cycle) (module M00165, partly present):
(1) CO2 + D-Ribulose 1,5-bisphosphate <=> 3-Phospho-D-glycerate. Reaction R00024. No gene is listed for this step.
(2) 3-Phospho-D-glycerate <=> 3-Phospho-D-glyceroyl phosphate. ATP + 3-Phospho-D-glycerate <=> ADP + 3-Phospho-D-glyceroyl phosphate (R01512, EC 2.7.2.3). Catalysed by phosphoglycerate kinase: pgk (TUM18999_05840).
(3) 3-Phospho-D-glyceroyl phosphate <=> D-Glyceraldehyde 3-phosphate. D-Glyceraldehyde 3-phosphate + Orthophosphate + NAD+ <=> 3-Phospho-D-glyceroyl phosphate + NADH + H+ (R01061, EC 1.2.1.12). Catalysed by glyceraldehyde 3-phosphate dehydrogenase (phosphorylating): TUM18999_14990, TUM18999_18170.
(4) D-Glyceraldehyde 3-phosphate <=> Glycerone phosphate (R01015, EC 5.3.1.1). Catalysed by triosephosphate isomerase (TIM): tpiA (TUM18999_52770).
(5) D-Glyceraldehyde 3-phosphate + Glycerone phosphate <=> D-Fructose 1,6-bisphosphate. D-Fructose 1,6-bisphosphate <=> Glycerone phosphate + D-Glyceraldehyde 3-phosphate (R01068, EC 4.1.2.13). Catalysed by fructose-bisphosphate aldolase, class II: fba (TUM18999_05870); fructose-bisphosphate aldolase / 2-amino-3,7-dideoxy-D-threo-hept-6-ulosonate synthase: TUM18999_11980.
(6) D-Fructose 1,6-bisphosphate <=> D-Fructose 6-phosphate. D-Fructose 1,6-bisphosphate + H2O <=> D-Fructose 6-phosphate + Orthophosphate (R00762, EC 3.1.3.11). Catalysed by fructose-1,6-bisphosphatase I: fbp (TUM18999_56650).
(7) D-Fructose 6-phosphate + D-Glyceraldehyde 3-phosphate <=> D-Erythrose 4-phosphate + D-Xylulose 5-phosphate. Reaction R01067 (tktA), as in step 1 of module M00007.
(8) D-Erythrose 4-phosphate + Glycerone phosphate <=> Sedoheptulose 1,7-bisphosphate. Sedoheptulose 1,7-bisphosphate <=> Glycerone phosphate + D-Erythrose 4-phosphate (R01829, EC 4.1.2.13). Catalysed by fructose-bisphosphate aldolase, class II: fba.
(9) From the product of step 7: D-Erythrose 4-phosphate + D-Fructose 6-phosphate <=> Sedoheptulose 7-phosphate + D-Glyceraldehyde 3-phosphate. Reaction R08575 (tal), as in step 2 of module M00007.
(10) From the product of step 8: Sedoheptulose 1,7-bisphosphate <=> Sedoheptulose 7-phosphate. Reaction R01845. No gene is listed for this step.
(11) Sedoheptulose 7-phosphate + D-Glyceraldehyde 3-phosphate <=> D-Ribose 5-phosphate + D-Xylulose 5-phosphate. Reaction R01641 (tktA), as in step 3 of module M00007.
(12) D-Ribose 5-phosphate <=> D-Ribulose 5-phosphate. Reaction R01056 (rpiA), as in step 5 of module M00007.
(13) From the product of step 11: D-Xylulose 5-phosphate <=> D-Ribulose 5-phosphate. Reaction R01529 (rpe), as in step 4 of module M00007.
(14) D-Ribulose 5-phosphate <=> D-Ribulose 1,5-bisphosphate. Reaction R01523. No gene is listed for this step.

Pentose phosphate pathway (Pentose phosphate cycle) (module M00004, partly present):
(1) beta-D-Glucose 6-phosphate <=> D-Glucono-1,5-lactone 6-phosphate. Reaction R02736 (zwf_1, zwf_2), as in step 1 of module M00008. Alternatively: beta-D-Glucose 6-phosphate + NAD+ <=> D-Glucono-1,5-lactone 6-phosphate + NADH + H+ (R10907, EC 1.1.1.363). Catalysed by glucose-6-phosphate 1-dehydrogenase: zwf_1, zwf_2.
(2) D-Glucono-1,5-lactone 6-phosphate <=> 6-Phospho-D-gluconate. Reaction R02035 (pgl), as in step 2 of module M00008.
(3) 6-Phospho-D-gluconate <=> D-Ribulose 5-phosphate. Reaction R01528 or R10221. No gene is listed for this step.
(4) D-Ribulose 5-phosphate <=> D-Xylulose 5-phosphate. Reaction R01529 (rpe), as in step 4 of module M00007.
(5) From the product of step 3: D-Ribulose 5-phosphate <=> D-Ribose 5-phosphate. Reaction R01056 (rpiA), as in step 5 of module M00007.
(6) D-Ribose 5-phosphate + D-Xylulose 5-phosphate <=> Sedoheptulose 7-phosphate + D-Glyceraldehyde 3-phosphate. Reaction R01641 (tktA), as in step 3 of module M00007.
(7) Sedoheptulose 7-phosphate + D-Glyceraldehyde 3-phosphate <=> D-Erythrose 4-phosphate + D-Fructose 6-phosphate. Reaction R08575 (tal), as in step 2 of module M00007.
(8) D-Erythrose 4-phosphate + D-Xylulose 5-phosphate <=> D-Fructose 6-phosphate + D-Glyceraldehyde 3-phosphate. Reaction R01067 (tktA), as in step 1 of module M00007.
(9) D-Fructose 6-phosphate <=> alpha-D-Glucose 6-phosphate. alpha-D-Glucose 6-phosphate <=> D-Fructose 6-phosphate (R13199, EC 5.3.1.9). Catalysed by glucose-6-phosphate isomerase: pgi (TUM18999_52550).
(10) alpha-D-Glucose 6-phosphate <=> beta-D-Glucose 6-phosphate (R02739, EC 5.1.3.15, 5.3.1.9). Catalysed by glucose-6-phosphate 1-epimerase: TUM18999_60480; glucose-6-phosphate isomerase: pgi.

Reductive citrate cycle (Arnon-Buchanan cycle) (module M00173, partly present):
(1) Acetyl-CoA <=> Pyruvate. Reaction R01196 or R10866. No gene is listed for this step.
(2) Pyruvate <=> Phosphoenolpyruvate. ATP + Pyruvate + H2O <=> AMP + Phosphoenolpyruvate + Orthophosphate (R00199, EC 2.7.9.2). Catalysed by pyruvate, water dikinase: ppsA (TUM18999_19740).
(3) Phosphoenolpyruvate <=> Oxaloacetate. Orthophosphate + Oxaloacetate <=> H2O + Phosphoenolpyruvate + CO2 (R00345, EC 4.1.1.31). Catalysed by phosphoenolpyruvate carboxylase: ppc (TUM18999_47330).
* Alternative to steps 2-3: Pyruvate <=> Oxaloacetate. ATP + Pyruvate + HCO3- <=> ADP + Orthophosphate + Oxaloacetate (R00344, EC 6.4.1.1). Catalysed by pyruvate carboxylase subunit A: TUM18999_60680; pyruvate carboxylase subunit B: TUM18999_60670.
(4) Oxaloacetate <=> (S)-Malate. Reaction R00342. No gene is listed for this step.
(5) (S)-Malate <=> Fumarate. Reaction R01082 (TUM18999_14170, fumC1, fumC2), as in step 7 of module M00982.
(6) Fumarate <=> Succinate. Reaction R02164 (sdhA, sdhB, TUM18999_22410, sdhD), as in step 6 of module M00982.
(7) Succinate <=> Succinyl-CoA. ATP + Succinate + CoA <=> ADP + Orthophosphate + Succinyl-CoA (R00405, EC 6.2.1.5). Catalysed by succinyl-CoA synthetase alpha subunit: sucD (TUM18999_22490); succinyl-CoA synthetase beta subunit: sucC (TUM18999_22480).
(8) Succinyl-CoA <=> 2-Oxoglutarate. Reaction R01197. No gene is listed for this step.
(9) 2-Oxoglutarate <=> Isocitrate. Isocitrate + NADP+ <=> 2-Oxoglutarate + CO2 + NADPH + H+ (R00267, EC 1.1.1.42). Catalysed by isocitrate dehydrogenase: icd (TUM18999_26290).
(10) Isocitrate <=> cis-Aconitate. Isocitrate <=> cis-Aconitate + H2O (R01900, EC 4.2.1.3). Catalysed by aconitate hydratase 2 / 2-methylisocitrate dehydratase: acnB; aconitate hydratase A / 2-methylisocitrate dehydratase: acnA.
(11) cis-Aconitate <=> Citrate. Citrate <=> cis-Aconitate + H2O (R01325, EC 4.2.1.3). Catalysed by aconitate hydratase 2 / 2-methylisocitrate dehydratase: acnB; aconitate hydratase A / 2-methylisocitrate dehydratase: acnA.
(12) Citrate <=> (3S)-Citryl-CoA. Reaction R01322. No gene is listed for this step.
(13) (3S)-Citryl-CoA <=> Oxaloacetate + Acetyl-CoA. Reaction R00354. No gene is listed for this step.

Phenylacetate degradation, phenylaxetate => acetyl-CoA/succinyl-CoA (module M00878, partly present):
(1) Phenylacetic acid <=> Phenylacetyl-CoA. ATP + Phenylacetic acid + CoA <=> AMP + Diphosphate + Phenylacetyl-CoA (R02539, EC 6.2.1.30). Catalysed by phenylacetate-CoA ligase: paaA_1 (TUM18999_32810).
(2) Phenylacetyl-CoA <=> 2-(1,2-Epoxy-1,2-dihydrophenyl)acetyl-CoA. Phenylacetyl-CoA + Oxygen + NADPH + H+ <=> 2-(1,2-Epoxy-1,2-dihydrophenyl)acetyl-CoA + H2O + NADP+ (R09838, EC 1.14.13.149). Catalysed by ring-1,2-phenylacetyl-CoA epoxidase subunit PaaA: paaA_2 (TUM18999_32870); ring-1,2-phenylacetyl-CoA epoxidase subunit PaaB: paaB (TUM18999_32880); ring-1,2-phenylacetyl-CoA epoxidase subunit PaaC: paaC (TUM18999_32890); ring-1,2-phenylacetyl-CoA epoxidase subunit PaaD: paaD (TUM18999_32900); ring-1,2-phenylacetyl-CoA epoxidase subunit PaaE: paaE (TUM18999_32910).
(3) 2-(1,2-Epoxy-1,2-dihydrophenyl)acetyl-CoA <=> 2-Oxepin-2(3H)-ylideneacetyl-CoA (R09837, EC 5.3.3.18). Catalysed by 2-(1,2-epoxy-1,2-dihydrophenyl)acetyl-CoA isomerase: TUM18999_32770.
(4) 2-Oxepin-2(3H)-ylideneacetyl-CoA <=> 3-Oxo-5,6-dehydrosuberyl-CoA semialdehyde. 2-Oxepin-2(3H)-ylideneacetyl-CoA + H2O <=> 3-Oxo-5,6-dehydrosuberyl-CoA semialdehyde (R09836, EC 3.3.2.12). Catalysed by oxepin-CoA hydrolase / 3-oxo-5,6-dehydrosuberyl-CoA semialdehyde dehydrogenase: TUM18999_32940.
(5) 3-Oxo-5,6-dehydrosuberyl-CoA semialdehyde <=> 3-Oxo-5,6-dehydrosuberyl-CoA. 3-Oxo-5,6-dehydrosuberyl-CoA semialdehyde + NADP+ + H2O <=> 3-Oxo-5,6-dehydrosuberyl-CoA + NADPH + H+ (R09820, EC 1.2.1.91). Catalysed by oxepin-CoA hydrolase / 3-oxo-5,6-dehydrosuberyl-CoA semialdehyde dehydrogenase: TUM18999_32940.
(6) 3-Oxo-5,6-dehydrosuberyl-CoA <=> 5-Carboxy-2-pentenoyl-CoA. 3-Oxo-5,6-dehydrosuberyl-CoA + CoA <=> 5-Carboxy-2-pentenoyl-CoA + Acetyl-CoA (R09839, EC 2.3.1.223). Catalysed by 2-(1,2-epoxy-1,2-dihydrophenyl)acetyl-CoA isomerase: TUM18999_32770.
(7) 5-Carboxy-2-pentenoyl-CoA <=> (3S)-3-Hydroxyadipyl-CoA. 5-Carboxy-2-pentenoyl-CoA + H2O <=> (3S)-3-Hydroxyadipyl-CoA (R06942, EC 4.2.1.17). Catalysed by enoyl-CoA hydratase: paaF, TUM18999_48240; 3-hydroxyacyl-CoA dehydrogenase / enoyl-CoA hydratase / 3-hydroxybutyryl-CoA epimerase: TUM18999_23600; 3-hydroxyacyl-CoA dehydrogenase / enoyl-CoA hydratase / 3-hydroxybutyryl-CoA epimerase / enoyl-CoA isomerase: fadB.
(8) (3S)-3-Hydroxyadipyl-CoA <=> 3-Oxoadipyl-CoA. (3S)-3-Hydroxyadipyl-CoA + NAD+ <=> 3-Oxoadipyl-CoA + NADH + H+ (R06941, EC 1.1.1.157, 1.1.1.35). Catalysed by 3-hydroxybutyryl-CoA dehydrogenase: TUM18999_32780, TUM18999_33610, TUM18999_48230; 3-hydroxyacyl-CoA dehydrogenase / enoyl-CoA hydratase / 3-hydroxybutyryl-CoA epimerase: TUM18999_23600; 3-hydroxyacyl-CoA dehydrogenase / enoyl-CoA hydratase / 3-hydroxybutyryl-CoA epimerase / enoyl-CoA isomerase: fadB.
(9) 3-Oxoadipyl-CoA <=> Succinyl-CoA. Succinyl-CoA + Acetyl-CoA <=> CoA + 3-Oxoadipyl-CoA (R00829, EC 2.3.1.16, 2.3.1.174). Catalysed by acetyl-CoA acyltransferase: fadA, TUM18999_38270, TUM18999_42930; 3-oxoadipyl-CoA thiolase: pcaF (TUM18999_29810), TUM18999_32800.

Formaldehyde assimilation, serine pathway (module M00346, partly present):
(1) Glycine <=> L-Serine. 5,10-Methylenetetrahydrofolate + Glycine + H2O <=> Tetrahydrofolate + L-Serine (R00945, EC 2.1.2.1). Catalysed by glycine hydroxymethyltransferase: glyA1_1 (TUM18999_06410), glyA2 (TUM18999_11330), glyA1_2 (TUM18999_48200).
(2) L-Serine <=> Hydroxypyruvate. Reaction R00588. No gene is listed for this step.
(3) Hydroxypyruvate <=> D-Glycerate. D-Glycerate + NAD+ <=> Hydroxypyruvate + NADH + H+ (R01388, EC 1.1.1.29). Catalysed by glycerate dehydrogenase: hprA (TUM18999_51100).
(4) D-Glycerate <=> 2-Phospho-D-glycerate. D-Glycerate + ATP <=> 2-Phospho-D-glycerate + ADP (R08572, EC 2.7.1.165). Catalysed by glycerate 2-kinase: TUM18999_14870; glycerate 2-kinase: TUM18999_38760.
